Cardiolipin Biosynthesis CL(8:0/8:0/a-15:0/16:0) (PW351972)

Organism: Mus musculus
Category: Metabolic
Propagated by homology from PW290537

Summary:
Cardiolipin (CL) is an important component of the inner mitochondrial membrane where it constitutes about 20% of the total lipid composition. It is essential for the optimal function of numerous enzymes that are involved in mitochondrial energy metabolism (Wikipedia). Cardiolipin biosynthesis occurs mainly in the mitochondria, but there also exists an alternative synthesis route for CDP-diacylglycerol that takes place in the endoplasmic reticulum. This second route may supplement this pathway. All membrane-localized enzymes are coloured dark green in the image. First, dihydroxyacetone phosphate (or glycerone phosphate) from glycolysis is used by the cytosolic enzyme glycerol-3-phosphate dehydrogenase [NAD(+)] to synthesize sn-glycerol 3-phosphate. Second, the mitochondrial outer membrane enzyme glycerol-3-phosphate acyltransferase esterifies an acyl-group to the sn-1 position of sn-glycerol 3-phosphate to form 1-acyl-sn-glycerol 3-phosphate (lysophosphatidic acid or LPA). Third, the enzyme 1-acyl-sn-glycerol-3-phosphate acyltransferase converts LPA into phosphatidic acid (PA or 1,2-diacyl-sn-glycerol 3-phosphate) by esterifying an acyl-group to the sn-2 position of the glycerol backbone. PA is then transferred to the inner mitochondrial membrane to continue cardiolipin synthesis. Fourth, magnesium-dependent phosphatidate cytidylyltransferase catalyzes the conversion of PA into CDP-diacylglycerol. Fifth, CDP-diacylglycerol--glycerol-3-phosphate 3-phosphatidyltransferase synthesizes phosphatidylglycerophosphate (PGP). Sixth, phosphatidylglycerophosphatase and protein-tyrosine phosphatase dephosphorylates PGP to form phosphatidylglycerol (PG). Last, cardiolipin synthase catalyzes the synthesis of cardiolipin by transferring a phosphatidyl group from a second CDP-diacylglycerol to PG. It requires a divalent metal cation cofactor.

Reactions among these elements:
1. Dihydroxyacetone phosphate + NADH => Glycerol 3-phosphate + NAD; catalyst: Glycerol-3-phosphate dehydrogenase [NAD(+)], cytoplasmic (Gpd1)
2. Octanoyl-CoA + Glycerol 3-phosphate => Coenzyme A + LysoPA(8:0/0:0); catalyst: Glycerol-3-phosphate acyltransferase (Gpam)
3. LysoPA(8:0/0:0) + Octanoyl-CoA => Coenzyme A + PA(8:0/8:0); catalyst: 1-Acyl-sn-glycerol-3-phosphate acyltransferase epsilon

Proteins:
Glycerol-3-phosphate dehydrogenase [NAD(+)], cytoplasmic (Gpd1, P13707); Glycerol-3-phosphate dehydrogenase [NAD(+)], cytoplasmic (Gpd1, Q5DTS5); 1-Acyl-sn-glycerol-3-phosphate acyltransferase epsilon (Agpat5, Q9D1E8); 1-acyl-sn-glycerol-3-phosphate acyltransferase epsilon (Agpat5, Q8CGN6); Phosphatidate cytidylyltransferase 2 (Cds2, Q99L43); Phosphatidate cytidylyltransferase 2 (Cds2, Q6NSU1); CDP-diacylglycerol--glycerol-3-phosphate 3-phosphatidyltransferase, mitochondrial (Pgs1, Q8BHF7); CDP-diacylglycerol--glycerol-3-phosphate 3-phosphatidyltransferase, mitochondrial (Pgs1, Q8R4R7); Phosphatidylglycerophosphatase and protein-tyrosine phosphatase 1 (Ptpmt1, Q66GT5); Phosphatidylglycerophosphatase and protein-tyrosine phosphatase 1 (Ptpmt1, Q9D622); Glycerol-3-phosphate acyltransferase; Cardiolipin synthase

Genes in the diagram:
Gpam, Crls1

Metabolites:
Coenzyme A; Cytidine monophosphate; Cytidine triphosphate; Dihydroxyacetone phosphate; Glycerol 3-phosphate; Hydrogen Ion; LysoPA(8:0/0:0); NAD; NADH; Octanoyl-CoA; PA(8:0/8:0); PG(16:0/16:0); Phosphate; Pyrophosphate; Water